One subsystem of SRR9222312.asm1 (Gibbons-Lab/2021_microbiome_course_data), a genome-scale metabolic model of an organism or community that the file does not name: 5 reactions and 4 genes.
The model file names no subsystems; reactions are grouped by the subsystem or pathway that their identifiers have in BiGG, VMH, KEGG or MetaCyc, so a group may be only a fragment of its pathway.

reaction | equation | compartment | EC | gene rule | PMID
Malic enzyme (NAD) | L-Malate + Nicotinamide adenine dinucleotide => CO2 + Nicotinamide adenine dinucleotide - reduced + Pyruvate | cytosol | 1.1.1.38, 1.1.1.39 | k141_19_6 | -
Malic enzyme (NADP) | L-Malate + Nicotinamide adenine dinucleotide phosphate => CO2 + Nicotinamide adenine dinucleotide phosphate - reduced + Pyruvate | cytosol | 1.1.1.40 | k141_19_6 or k141_26_59 | -
Inorganic diphosphatase | H2O + Diphosphate => H+ + 2 Phosphate | cytosol | 3.6.1.1 | k141_27_506 | -
Inorganic triphosphatase | H2O + Inorganic triphosphate => H+ + Phosphate + Diphosphate | cytosol | 3.6.1.25 | k141_27_506 | -
Phosphoenolpyruvate carboxylase | CO2 + H2O + Phosphoenolpyruvate => H+ + Oxaloacetate + Phosphate | cytosol | 4.1.1.31 | k141_27_118 | -

Genes: k141_19_6, k141_26_59, k141_27_506, k141_27_118

Subsystem: Anaplerotic Reactions